SRR9275034.asm1 (Gibbons-Lab/2021_microbiome_course_data): Purine metabolism
Organism: an organism or community that the file does not name
10 reactions and 7 genes.
The model file names no subsystems; reactions are grouped by the subsystem or pathway that their identifiers have in BiGG, VMH, KEGG or MetaCyc, so a group may be only a fragment of its pathway.

1. DGTP:pyruvate 2-O-phosphotransferase, cytosol (AGPOP), EC 2.7.1.40
   DGDP + H+ + Phosphoenolpyruvate => DGTP + Pyruvate  (cytosol)
   Genes: k141_43_24

2. ANTDR
   ATP + Reduced FMN => DATP + FMN C17H19N4O9P + H2O  (cytosol)
   Genes: k141_0_49

3. AP3S
   ADP + ATP + 4 H+ => P1,P3-Bis(5-adenosyl) triphosphate + Diphosphate  (cytosol)
   Genes: k141_35_225

4. TPHAP
   H2O + P1,P3-Bis(5-adenosyl) triphosphate => ADP + AMP + 5 H+  (cytosol)

5. Deoxyguanosine kinase (DGNSK), EC 2.7.1.113, 2.7.1.145, 2.7.1.74
   ATP + Deoxyguanosine => ADP + DGMP + H+  (cytosol)
   Genes: k141_49_89

6. GDPDPKE
   ATP + GTP + 6 H+ => AMP + PppGpp  (cytosol)
   Genes: k141_40_177 or k141_40_205

7. GDTPR
   H2O + PppGpp => 8 H+ + Phosphate + Guanosine 3',5'-bis(diphosphate)  (cytosol)
   Genes: k141_21_7 or k141_40_177

8. PPGPPDPE
   H2O + PppGpp => GTP + 7 H+ + Diphosphate  (cytosol)
   Genes: k141_40_205

9. RNTR2_2
   Reduced FMN + GTP => DGTP + FMN C17H19N4O9P + H2O  (cytosol)
   Genes: k141_0_49

10. DATP:pyruvate O2-phosphotransferase Purine metabolism EC:2.7.1.40 (r0280)
   DADP + H+ + Phosphoenolpyruvate => DATP + Pyruvate  (cytosol)
   Genes: k141_43_24

Genes: k141_43_24, k141_0_49, k141_35_225, k141_49_89, k141_40_177, k141_40_205, k141_21_7